One subsystem of iCN718 strain model 470.1738, a genome-scale metabolic model of Acinetobacter baumannii strain 470.1738: 3 reactions and 2 genes.

reaction | equation | compartment | EC | gene rule | PMID
Trehalose-6-phosphate hydrolase | H2O + Alpha,alpha'-Trehalose 6-phosphate => D-Glucose 6-phosphate + D-Glucose | cytosol | 3.2.1.122, 3.2.1.93 | - | -
Alpha,alpha-trehalose-phosphate synthase (UDP-forming) | D-Glucose 6-phosphate + UDPglucose <=> H+ + Alpha,alpha'-Trehalose 6-phosphate + UDP C9H11N2O12P2 | cytosol | 2.4.1.15 | ABAYE3007 | -
Trehalose-phosphatase | H2O + Alpha,alpha'-Trehalose 6-phosphate => Phosphate + Trehalose | cytosol | 3.1.3.12 | ABAYE3006 | -

Subsystem: Starch and sucrose metabolism